Lysine degradation in Methylovorus sp. (strain SIP3-4)
Subsystem of Path2Models BMID000000141948, a genome-scale metabolic model of Methylovorus sp. (strain SIP3-4). It holds 3 reactions and 3 genes.
The model assigns no subsystems; reactions are grouped by the KEGG pathway of their KEGG reaction, so a group may be only a fragment of its pathway. Arrows are two-way because the pipeline did not curate directions.

reaction | equation | compartment | EC | gene rule | PMID
MNXR15177_i: D-Lysine:2-oxocarboxylate aminotransferase | a 2-oxocarboxylate + D-lysinium(1+) ⇌ a D-amino acid + 6-amino-2-oxohexanoic acid zwitterion | intracellular | 2.6.1.21 | Msip34_2540 | -
MNXR6959_i: 4-Trimethylammoniobutanal:NAD+ 1-oxidoreductase | H2O + NAD(+) + 4-trimethylammoniobutanal ⇌ 2 H(+) + NADH(2-) + 4-(trimethylammonio)butanoate | intracellular | 1.2.1.3, 1.2.1.47 | Msip34_1176 | -
MNXR3346_i: L-lysine carboxy-lyase (cadaverine-forming) | H(+) + L-lysinium(1+) ⇌ CO(2) + cadaverine | intracellular | 4.1.1.18 | MetaCyc_GHXQ_912_MONOMER | -

Genes: Msip34_2540, Msip34_1176, MetaCyc_GHXQ_912_MONOMER